Transport reactions in Homo sapiens (part 22 of 22)
Subsystem of blankName (saracardoso/Metabolic_Models), a genome-scale metabolic model of Homo sapiens. It holds 4034 reactions and 586 genes.

- Sm (D18:1/16:1), Sphingomyelin [cytosol] -> Sm (D18:1/16:1), Sphingomyelin [extracellular]. Transport of Sphingomyelin (D18:1/16:1), no gene assigned. Closed in the default model.
- Sm (D18:1/16:1), Sphingomyelin [extracellular] -> Sm (D18:1/16:1), Sphingomyelin [cytosol]. Transport of Sphingomyelin (D18:1/16:1), Vescicular Transport (EC 3.6.3.1), no gene assigned. PMID 11581500, 10856719. Closed in the default model.
- ATP [cytosol] + H2O [cytosol] + Sm (D18:1/16:1), Sphingomyelin [cytosol] -> ADP [cytosol] + H+ [cytosol] + Pi [cytosol] + Sm (D18:1/16:1), Sphingomyelin [extracellular]. Transport of Sphingomyelin (D18:1/16:1), Active Transport (EC 3.6.3.44), encoded by ABCB1 or ABCC1. Closed in the default model.
- Sm (D18:1/17:0), Sphingomyelin [cytosol] -> Sm (D18:1/17:0), Sphingomyelin [extracellular]. Transport of Sphingomyelin (D18:1/17:0) (EC 2.3.1.13), no gene assigned. Closed in the default model.
- Sm (D18:1/17:0), Sphingomyelin [extracellular] -> Sm (D18:1/17:0), Sphingomyelin [cytosol]. Transport of Sphingomyelin (D18:1/17:0), Vescicular (EC 3.6.3.1), no gene assigned. PMID 11581500, 10856719. Closed in the default model.
- ATP [cytosol] + H2O [cytosol] + Sm (D18:1/17:0), Sphingomyelin [cytosol] -> ADP [cytosol] + H+ [cytosol] + Pi [cytosol] + Sm (D18:1/17:0), Sphingomyelin [extracellular]. Transport of Sphingomyelin (D18:1/17:0), Active (EC 3.6.3.44), encoded by ABCB1 or ABCC1. Closed in the default model.
- Sm (D18:1/18:0), Sphingomyelin [cytosol] -> Sm (D18:1/18:0), Sphingomyelin [extracellular]. Transport of Sphingomyelin (D18:1/18:0), no gene assigned. Closed in the default model.
- Sm (D18:1/18:0), Sphingomyelin [extracellular] -> Sm (D18:1/18:0), Sphingomyelin [cytosol]. Transport of Sphingomyelin (D18:1/18:0), Vescicular, no gene assigned. PMID 11581500, 10856719. Closed in the default model.
- ATP [cytosol] + H2O [cytosol] + Sm (D18:1/18:0), Sphingomyelin [cytosol] -> ADP [cytosol] + H+ [cytosol] + Pi [cytosol] + Sm (D18:1/18:0), Sphingomyelin [extracellular]. Transport of Sphingomyelin (D18:1/18:0), Active (EC 3.6.3.44), encoded by ABCB1 or ABCC1. Closed in the default model.
- Sm (D18:1/18:1), Sphingomyelin [cytosol] -> Sm (D18:1/18:1), Sphingomyelin [extracellular]. Transport of Sphingomyelin (D18:1/18:1), no gene assigned. Closed in the default model.
- Sm (D18:1/18:1), Sphingomyelin [extracellular] -> Sm (D18:1/18:1), Sphingomyelin [cytosol]. Transport of Sphingomyelin (D18:1/18:1), Vescicular, no gene assigned. PMID 11581500, 10856719. Closed in the default model.
- ATP [cytosol] + H2O [cytosol] + Sm (D18:1/18:1), Sphingomyelin [cytosol] -> ADP [cytosol] + H+ [cytosol] + Pi [cytosol] + Sm (D18:1/18:1), Sphingomyelin [extracellular]. Transport of Sphingomyelin (D18:1/18:1), Active (EC 3.6.3.44), encoded by ABCB1 or ABCC1. Closed in the default model.
- Sm (D18:1/20:0), Sphingomyelin [cytosol] -> Sm (D18:1/20:0), Sphingomyelin [extracellular]. Transport of Sphingomyelin (D18:1/20:0), no gene assigned. Closed in the default model.
- Sm (D18:1/20:0), Sphingomyelin [extracellular] -> Sm (D18:1/20:0), Sphingomyelin [cytosol]. Transport of Sphingomyelin (D18:1/20:0), Vescicular, no gene assigned. PMID 11581500, 10856719. Closed in the default model.
- ATP [cytosol] + H2O [cytosol] + Sm (D18:1/20:0), Sphingomyelin [cytosol] -> ADP [cytosol] + H+ [cytosol] + Pi [cytosol] + Sm (D18:1/20:0), Sphingomyelin [extracellular]. Transport of Sphingomyelin (D18:1/20:0), Active (EC 3.6.3.44), encoded by ABCB1 or ABCC1. Closed in the default model.
- Sm (D18:1/20:1), Sphingomyelin [cytosol] -> Sm (D18:1/20:1), Sphingomyelin [extracellular]. Transport of Sphingomyelin (D18:1/20:1), no gene assigned. Closed in the default model.
- Sm (D18:1/20:1), Sphingomyelin [extracellular] -> Sm (D18:1/20:1), Sphingomyelin [cytosol]. Transport of Sphingomyelin (D18:1/20:1), Vescicular, no gene assigned. PMID 11581500, 10856719. Closed in the default model.
- ATP [cytosol] + H2O [cytosol] + Sm (D18:1/20:1), Sphingomyelin [cytosol] -> ADP [cytosol] + H+ [cytosol] + Pi [cytosol] + Sm (D18:1/20:1), Sphingomyelin [extracellular]. Transport of Sphingomyelin (D18:1/20:1), Active (EC 3.6.3.44), encoded by ABCB1 or ABCC1. Closed in the default model.
- Sm (D18:1/21:0), Sphingomyelin [cytosol] -> Sm (D18:1/21:0), Sphingomyelin [extracellular]. Transport of Sphingomyelin (D18:1/21:0), no gene assigned. Closed in the default model.
- Sm (D18:1/21:0), Sphingomyelin [extracellular] -> Sm (D18:1/21:0), Sphingomyelin [cytosol]. Transport of Sphingomyelin (D18:1/21:0), Vescicular, no gene assigned. PMID 11581500, 10856719. Closed in the default model.
- ATP [cytosol] + H2O [cytosol] + Sm (D18:1/21:0), Sphingomyelin [cytosol] -> ADP [cytosol] + H+ [cytosol] + Pi [cytosol] + Sm (D18:1/21:0), Sphingomyelin [extracellular]. Transport of Sphingomyelin (D18:1/21:0), Active (EC 3.6.3.44), encoded by ABCB1 or ABCC1. Closed in the default model.
- Sm (D18:1/22:0), Sphingomyelin [cytosol] -> Sm (D18:1/22:0), Sphingomyelin [extracellular]. Transport of Sphingomyelin (D18:1/22:0), no gene assigned. Closed in the default model.
- Sm (D18:1/22:0), Sphingomyelin [extracellular] -> Sm (D18:1/22:0), Sphingomyelin [cytosol]. Transport of Sphingomyelin (D18:1/22:0), Vescicular Transport, no gene assigned. PMID 11581500, 10856719. Closed in the default model.
- ATP [cytosol] + H2O [cytosol] + Sm (D18:1/22:0), Sphingomyelin [cytosol] -> ADP [cytosol] + H+ [cytosol] + Pi [cytosol] + Sm (D18:1/22:0), Sphingomyelin [extracellular]. Transport of Sphingomyelin (D18:1/22:0), Active Transport (EC 3.6.3.44), encoded by ABCB1 or ABCC1. Closed in the default model.
- Sm (D18:1/22:1), Sphingomyelin [cytosol] -> Sm (D18:1/22:1), Sphingomyelin [extracellular]. Transport of Sphingomyelin (D18:1/22:1) (EC 2.3.1.13), no gene assigned. Closed in the default model.
- Sm (D18:1/22:1), Sphingomyelin [extracellular] -> Sm (D18:1/22:1), Sphingomyelin [cytosol]. Transport of Sphingomyelin (D18:1/22:1), Vescicular, no gene assigned. PMID 11581500, 10856719. Closed in the default model.
- ATP [cytosol] + H2O [cytosol] + Sm (D18:1/22:1), Sphingomyelin [cytosol] -> ADP [cytosol] + H+ [cytosol] + Pi [cytosol] + Sm (D18:1/22:1), Sphingomyelin [extracellular]. Transport of Sphingomyelin (D18:1/22:1), Active (EC 3.6.3.44), encoded by ABCB1 or ABCC1. Closed in the default model.
- Sm (D18:1/23:0), Sphingomyelin [cytosol] -> Sm (D18:1/23:0), Sphingomyelin [extracellular]. Transport of Sphingomyelin (D18:1/23:0), no gene assigned. Closed in the default model.
- Sm (D18:1/23:0), Sphingomyelin [extracellular] -> Sm (D18:1/23:0), Sphingomyelin [cytosol]. Transport of Sphingomyelin (D18:1/23:0), Vescicular, no gene assigned. PMID 11581500, 10856719. Closed in the default model.
- ATP [cytosol] + H2O [cytosol] + Sm (D18:1/23:0), Sphingomyelin [cytosol] -> ADP [cytosol] + H+ [cytosol] + Pi [cytosol] + Sm (D18:1/23:0), Sphingomyelin [extracellular]. Transport of Sphingomyelin (D18:1/23:0), Active (EC 3.6.3.44), encoded by ABCB1 or ABCC1. Closed in the default model.
- Sm (D18:0/24:0), Sphingomyelin [cytosol] -> Sm (D18:0/24:0), Sphingomyelin [extracellular]. Transport of Sphingomyelin (D18:0/24:0), no gene assigned. Closed in the default model.
- Sm (D18:0/24:0), Sphingomyelin [extracellular] -> Sm (D18:0/24:0), Sphingomyelin [cytosol]. Transport of Sphingomyelin (D18:0/24:0), Vescicular Transport, no gene assigned. PMID 11581500, 10856719. Closed in the default model.
- ATP [cytosol] + H2O [cytosol] + Sm (D18:0/24:0), Sphingomyelin [cytosol] -> ADP [cytosol] + H+ [cytosol] + Pi [cytosol] + Sm (D18:0/24:0), Sphingomyelin [extracellular]. Transport of Sphingomyelin (D18:0/24:0), Active Transport (EC 3.6.3.44), encoded by ABCB1 or ABCC1. Closed in the default model.
- Sm (D18:0/25:0), Sphingomyelin [cytosol] -> Sm (D18:0/25:0), Sphingomyelin [extracellular]. Transport of Sphingomyelin (D18:0/25:0), no gene assigned. Closed in the default model.
- Sm (D18:0/25:0), Sphingomyelin [extracellular] -> Sm (D18:0/25:0), Sphingomyelin [cytosol]. Transport of Sphingomyelin (D18:0/25:0), Vescicular Transport, no gene assigned. PMID 11581500, 10856719. Closed in the default model.
- ATP [cytosol] + H2O [cytosol] + Sm (D18:0/25:0), Sphingomyelin [cytosol] -> ADP [cytosol] + H+ [cytosol] + Pi [cytosol] + Sm (D18:0/25:0), Sphingomyelin [extracellular]. Transport of Sphingomyelin (D18:0/25:0), Active Transport (EC 3.6.3.44), encoded by ABCB1 or ABCC1. Closed in the default model.
- 2-Hydroxy-Isocaproate [extracellular] -> 2-Hydroxy-Isocaproate [cytosol]. Transport of 2-Hydroxy-Isocaproate, Extracellular, Uptake (EC 3.6.3.44), no gene assigned. Closed in the default model.
- 2-Hydroxy-Isocaproate [cytosol] -> 2-Hydroxy-Isocaproate [extracellular]. Transport of 2-Hydroxy-Isocaproate, Extracellular, Secretion, no gene assigned. Closed in the default model.
- methylamine [cytosol] -> methylamine [extracellular]. Facilitated Diffusion via Aquaporin into Extracellular Space (EC 3.6.3.44), encoded by AQP8. PMID 15948717. Closed in the default model.
- H+ [cytosol] + methylamine [extracellular] <-> H+ [extracellular] + methylamine [cytosol]. Transport via Proton Antiport (Ammonium Transporter Rh Type C Or Type B) into Extracellular Space, encoded by RHBG or RHCG.
- Na+ [extracellular] + hexadecenoylcarnitine(9) [extracellular] -> hexadecenoylcarnitine(9) [cytosol] + Na+ [cytosol]. Uptake via Octn2 Transporter into Extracellular Space, encoded by SLC1A5 or SLC22A5. PMID 9685390, 11306651. Closed in the default model.
- hexadecenoylcarnitine(9) [cytosol] <-> hexadecenoylcarnitine(9) [extracellular]. Passive Diffusion into Extracellular Space, no gene assigned. PMID 26037250.
- calcitriol [extracellular] -> calcitriol [cytosol]. Transport As Vitamin D, encoded by NPC1L1 or SCARB1 or CD36. Closed in the default model.
- calcitriol [cytosol] -> calcitriol [extracellular]. Assumed Passive Diffusion into Extracellular Space, no gene assigned.
- apoB100 [cytosol] -> apoB100 [extracellular]. Transport of Apo B, Extracellular, no gene assigned. Closed in the default model.
- apoB100 [extracellular] -> apoB100 [cytosol]. Transport of Apo B, Extracellular, no gene assigned. Closed in the default model.
- apoC1 [cytosol] -> apoC1 [extracellular]. Transport of Apo C1, Extracellular, no gene assigned.
- apoC1 [extracellular] -> apoC1 [cytosol]. Transport of Apo C1, Extracellular, no gene assigned. Closed in the default model.
- apoC2 [cytosol] -> apoC2 [extracellular]. Transport of Apo C2, Extracellular, no gene assigned. Closed in the default model.
- apoC2 [extracellular] -> apoC2 [cytosol]. Transport of Apo C2, Extracellular, no gene assigned. Closed in the default model.
- apoC3 [cytosol] -> apoC3 [extracellular]. Transport of Apo C3, Extracellular, no gene assigned. Closed in the default model.
- apoC3 [extracellular] -> apoC3 [cytosol]. Transport of Apo C3, Extracellular, no gene assigned. Closed in the default model.
- apoE [cytosol] -> apoE [extracellular]. Transport of Apo E, Extracellular, no gene assigned.
- apoE [extracellular] -> apoE [cytosol]. Transport of Apo E, Extracellular, no gene assigned. Closed in the default model.
- ATP [cytosol] + H2O [cytosol] + 12-Dehydrocholic acid; 12-Oxodeoxycholic acid; 12oxo-3alpha,7alpha-Dihydroxy-5beta-cholan-24-oic acid [cytosol] -> ADP [cytosol] + H+ [cytosol] + Pi [cytosol] + 12-Dehydrocholic acid; 12-Oxodeoxycholic acid; 12oxo-3alpha,7alpha-Dihydroxy-5beta-cholan-24-oic acid [extracellular]. 12-Dehydrocholic acid ABC bile acid transporter, encoded by ABCC2 or ABCB11 or ABCC3 or ABCC4. PMID 25210150, 26579438, 23506869. Closed in the default model.
- HCO3- [cytosol] + 12-Dehydrocholic acid; 12-Oxodeoxycholic acid; 12oxo-3alpha,7alpha-Dihydroxy-5beta-cholan-24-oic acid [extracellular] -> HCO3- [extracellular] + 12-Dehydrocholic acid; 12-Oxodeoxycholic acid; 12oxo-3alpha,7alpha-Dihydroxy-5beta-cholan-24-oic acid [cytosol]. 12-Dehydrocholic acid transport via bicarbonate countertransport, encoded by SLCO1B3 or SLCO1B1 or SLC51A or SLC51B. PMID 25210150, 26579438. Closed in the default model.
- 2 Na+ [extracellular] + 12-Dehydrocholic acid; 12-Oxodeoxycholic acid; 12oxo-3alpha,7alpha-Dihydroxy-5beta-cholan-24-oic acid [extracellular] -> 2 Na+ [cytosol] + 12-Dehydrocholic acid; 12-Oxodeoxycholic acid; 12oxo-3alpha,7alpha-Dihydroxy-5beta-cholan-24-oic acid [cytosol]. 12-Dehydrocholic acid transport via sodium cotransport, encoded by SLC10A1 or SLC10A2. PMID 25210150, 26579438. Closed in the default model.
- ATP [cytosol] + H2O [cytosol] + 3-Dehydrochenodeoxychollyc acid; 7oxo-3alpha-hydroxy-5beta-cholan-24-oic acid [cytosol] -> ADP [cytosol] + H+ [cytosol] + Pi [cytosol] + 3-Dehydrochenodeoxychollyc acid; 7oxo-3alpha-hydroxy-5beta-cholan-24-oic acid [extracellular]. 3-Dehydrochenodeoxycholic acid ABC bile acid transporter, encoded by ABCC2 or ABCB11 or ABCC3 or ABCC4. PMID 25210150, 26579438, 23506869. Closed in the default model.
- HCO3- [cytosol] + 3-Dehydrochenodeoxychollyc acid; 7oxo-3alpha-hydroxy-5beta-cholan-24-oic acid [extracellular] -> HCO3- [extracellular] + 3-Dehydrochenodeoxychollyc acid; 7oxo-3alpha-hydroxy-5beta-cholan-24-oic acid [cytosol]. 3-Dehydrochenodeoxycholic acid transport via bicarbonate countertransport, encoded by SLCO1B3 or SLCO1B1 or SLC51A or SLC51B. PMID 25210150, 26579438. Closed in the default model.
- 2 Na+ [extracellular] + 3-Dehydrochenodeoxychollyc acid; 7oxo-3alpha-hydroxy-5beta-cholan-24-oic acid [extracellular] -> 2 Na+ [cytosol] + 3-Dehydrochenodeoxychollyc acid; 7oxo-3alpha-hydroxy-5beta-cholan-24-oic acid [cytosol]. 3-Dehydrochenodeoxycholic acid transport via sodium cotransport, encoded by SLC10A1 or SLC10A2. PMID 25210150, 26579438. Closed in the default model.
- ATP [cytosol] + H2O [cytosol] + 3-Dehydrocholic acid; 3oxo-7alpha,12alpha-Dihydroxy-5beta-cholan-24-oic acid [cytosol] -> ADP [cytosol] + H+ [cytosol] + Pi [cytosol] + 3-Dehydrocholic acid; 3oxo-7alpha,12alpha-Dihydroxy-5beta-cholan-24-oic acid [extracellular]. 3-Dehydrocholic acid  ABC bile acid transporter, encoded by ABCC2 or ABCB11 or ABCC3 or ABCC4. PMID 25210150, 26579438, 23506869. Closed in the default model.
- HCO3- [cytosol] + 3-Dehydrocholic acid; 3oxo-7alpha,12alpha-Dihydroxy-5beta-cholan-24-oic acid [extracellular] -> HCO3- [extracellular] + 3-Dehydrocholic acid; 3oxo-7alpha,12alpha-Dihydroxy-5beta-cholan-24-oic acid [cytosol]. 3-Dehydrocholic acid  transport via bicarbonate countertransport, encoded by SLCO1B3 or SLCO1B1 or SLC51A or SLC51B. PMID 25210150, 26579438. Closed in the default model.
- 2 Na+ [extracellular] + 3-Dehydrocholic acid; 3oxo-7alpha,12alpha-Dihydroxy-5beta-cholan-24-oic acid [extracellular] -> 2 Na+ [cytosol] + 3-Dehydrocholic acid; 3oxo-7alpha,12alpha-Dihydroxy-5beta-cholan-24-oic acid [cytosol]. 3-Dehydrocholic acid  transport via sodium cotransport, encoded by SLC10A1 or SLC10A2. PMID 25210150, 26579438. Closed in the default model.
- ATP [cytosol] + H2O [cytosol] + 3-dehydro-Deoxycholate [cytosol] -> ADP [cytosol] + H+ [cytosol] + Pi [cytosol] + 3-dehydro-Deoxycholate [extracellular]. 3-dehydro-deoxycholic acid ABC bile acid transporter, encoded by ABCC2 or ABCB11 or ABCC3. PMID 25210150, 26579438. Closed in the default model.
- HCO3- [cytosol] + 3-dehydro-Deoxycholate [extracellular] -> HCO3- [extracellular] + 3-dehydro-Deoxycholate [cytosol]. 3-dehydro-deoxycholic acid transport via bicarbonate countertransport, encoded by SLCO1B3 or SLCO1B1 or SLC51A or SLC51B. PMID 25210150, 26579438. Closed in the default model.
- 2 Na+ [extracellular] + 3-dehydro-Deoxycholate [extracellular] -> 2 Na+ [cytosol] + 3-dehydro-Deoxycholate [cytosol]. 3-dehydro-deoxycholic acid transport via sodium cotransport, encoded by SLC10A1 or SLC10A2. PMID 25210150, 26579438. Closed in the default model.
- ATP [cytosol] + H2O [cytosol] + 3-dehydro-Lithocholate [cytosol] -> ADP [cytosol] + H+ [cytosol] + Pi [cytosol] + 3-dehydro-Lithocholate [extracellular]. 3-dehydro-lithocholic acid ABC bile acid transporter, encoded by ABCC2 or ABCB11 or ABCC3. PMID 25210150, 26579438. Closed in the default model.
- HCO3- [cytosol] + 3-dehydro-Lithocholate [extracellular] -> HCO3- [extracellular] + 3-dehydro-Lithocholate [cytosol]. 3-dehydro-lithocholic acid transport via bicarbonate countertransport, encoded by SLCO1B3 or SLCO1B1 or SLC51A or SLC51B. PMID 25210150, 26579438. Closed in the default model.
- 2 Na+ [extracellular] + 3-dehydro-Lithocholate [extracellular] -> 2 Na+ [cytosol] + 3-dehydro-Lithocholate [cytosol]. 3-dehydro-lithocholic acid transport via sodium cotransport, encoded by SLC10A1 or SLC10A2. PMID 25210150, 26579438. Closed in the default model.
- ATP [cytosol] + H2O [cytosol] + 7-Dehydrochenodeoxycholic acid; 7oxo-3alpha-hydroxy-5beta-cholan-24-oic acid [cytosol] -> ADP [cytosol] + H+ [cytosol] + Pi [cytosol] + 7-Dehydrochenodeoxycholic acid; 7oxo-3alpha-hydroxy-5beta-cholan-24-oic acid [extracellular]. 7-Dehydrochenodeoxycholic acid ABC bile acid transporter, encoded by ABCC2 or ABCB11 or ABCC3 or ABCC4. PMID 25210150, 26579438, 23506869. Closed in the default model.
- HCO3- [cytosol] + 7-Dehydrochenodeoxycholic acid; 7oxo-3alpha-hydroxy-5beta-cholan-24-oic acid [extracellular] -> HCO3- [extracellular] + 7-Dehydrochenodeoxycholic acid; 7oxo-3alpha-hydroxy-5beta-cholan-24-oic acid [cytosol]. 7-Dehydrochenodeoxycholic acid transport via bicarbonate countertransport, encoded by SLCO1B3 or SLCO1B1 or SLC51A or SLC51B. PMID 25210150, 26579438. Closed in the default model.
- 2 Na+ [extracellular] + 7-Dehydrochenodeoxycholic acid; 7oxo-3alpha-hydroxy-5beta-cholan-24-oic acid [extracellular] -> 2 Na+ [cytosol] + 7-Dehydrochenodeoxycholic acid; 7oxo-3alpha-hydroxy-5beta-cholan-24-oic acid [cytosol]. 7-Dehydrochenodeoxycholic acid transport via sodium cotransport, encoded by SLC10A1 or SLC10A2. PMID 25210150, 26579438. Closed in the default model.
- ATP [cytosol] + H2O [cytosol] + 7-Dehydrocholic acid; 7-Oxodeoxycholic acid; 7oxo-3alpha,12alpha-Dihydroxy-5beta-cholan-24-oic acid [cytosol] -> ADP [cytosol] + H+ [cytosol] + Pi [cytosol] + 7-Dehydrocholic acid; 7-Oxodeoxycholic acid; 7oxo-3alpha,12alpha-Dihydroxy-5beta-cholan-24-oic acid [extracellular]. 7-Dehydrocholic acid ABC bile acid transporter, encoded by ABCC2 or ABCB11 or ABCC3 or ABCC4. PMID 25210150, 26579438, 23506869. Closed in the default model.
- HCO3- [cytosol] + 7-Dehydrocholic acid; 7-Oxodeoxycholic acid; 7oxo-3alpha,12alpha-Dihydroxy-5beta-cholan-24-oic acid [extracellular] -> HCO3- [extracellular] + 7-Dehydrocholic acid; 7-Oxodeoxycholic acid; 7oxo-3alpha,12alpha-Dihydroxy-5beta-cholan-24-oic acid [cytosol]. 7-Dehydrocholic acid transport via bicarbonate countertransport, encoded by SLCO1B3 or SLCO1B1 or SLC51A or SLC51B. PMID 25210150, 26579438. Closed in the default model.
- 2 Na+ [extracellular] + 7-Dehydrocholic acid; 7-Oxodeoxycholic acid; 7oxo-3alpha,12alpha-Dihydroxy-5beta-cholan-24-oic acid [extracellular] -> 2 Na+ [cytosol] + 7-Dehydrocholic acid; 7-Oxodeoxycholic acid; 7oxo-3alpha,12alpha-Dihydroxy-5beta-cholan-24-oic acid [cytosol]. 7-Dehydrocholic acid transport via sodium cotransport, encoded by SLC10A1 or SLC10A2. PMID 25210150, 26579438. Closed in the default model.
- ATP [cytosol] + H2O [cytosol] + Cholic acid 3-sulfate [cytosol] -> ADP [cytosol] + H+ [cytosol] + Pi [cytosol] + Cholic acid 3-sulfate [extracellular]. Cholic acid 3-sulfate ABC bile acid transporter, encoded by ABCC2 or ABCC3 or ABCG2 or ABCC4. PMID 19131563, 25210150. Closed in the default model.
- HCO3- [cytosol] + Cholic acid 3-sulfate [extracellular] -> HCO3- [extracellular] + Cholic acid 3-sulfate [cytosol]. Cholic acid 3-sulfate transport via bicarbonate countertransport, encoded by SLCO1B3 or SLCO1B1. PMID 19131563. Closed in the default model.
- ATP [cytosol] + H2O [cytosol] + Coprostanol [cytosol] -> ADP [cytosol] + H+ [cytosol] + Pi [cytosol] + Coprostanol [extracellular]. Coprostanol ABC bile acid transporter, encoded by ABCC2 or ABCB11 or ABCC3 or ABCC4. PMID 25210150, 26579438, 23506869. Closed in the default model.
- HCO3- [cytosol] + Coprostanol [extracellular] -> HCO3- [extracellular] + Coprostanol [cytosol]. Coprostanol transport via bicarbonate countertransport, encoded by SLCO1B3 or SLCO1B1 or SLC51A or SLC51B. PMID 25210150, 26579438. Closed in the default model.
- 2 Na+ [extracellular] + Coprostanol [extracellular] -> 2 Na+ [cytosol] + Coprostanol [cytosol]. Coprostanol transport via sodium cotransport, encoded by SLC10A1 or SLC10A2. PMID 25210150, 26579438. Closed in the default model.
- ATP [cytosol] + H2O [cytosol] + Deoxycholic acid 3-sulfate [cytosol] -> ADP [cytosol] + H+ [cytosol] + Pi [cytosol] + Deoxycholic acid 3-sulfate [extracellular]. Deoxycholic acid 3-sulfate ABC bile acid transporter, encoded by ABCC2 or ABCC3 or ABCG2 or ABCC4. PMID 19131563, 25210150. Closed in the default model.
- HCO3- [cytosol] + Deoxycholic acid 3-sulfate [extracellular] -> HCO3- [extracellular] + Deoxycholic acid 3-sulfate [cytosol]. Deoxycholic acid 3-sulfate transport via bicarbonate countertransport, encoded by SLCO1B3 or SLCO1B1. PMID 19131563. Closed in the default model.
- ATP [cytosol] + H2O [cytosol] + Glycocholic acid 3-sulfate [cytosol] -> ADP [cytosol] + H+ [cytosol] + Pi [cytosol] + Glycocholic acid 3-sulfate [extracellular]. Glycocholic acid 3-sulfate ABC bile acid transporter, encoded by ABCC2 or ABCC3 or ABCG2 or ABCC4. PMID 19131563, 25210150. Closed in the default model.
- HCO3- [cytosol] + Glycocholic acid 3-sulfate [extracellular] -> HCO3- [extracellular] + Glycocholic acid 3-sulfate [cytosol]. Glycocholic acid 3-sulfate transport via bicarbonate countertransport, encoded by SLCO1B3 or SLCO1B1. PMID 19131563. Closed in the default model.
- ATP [cytosol] + H2O [cytosol] + Glycochenodeoxycholic acid 3-sulfate [cytosol] -> ADP [cytosol] + H+ [cytosol] + Pi [cytosol] + Glycochenodeoxycholic acid 3-sulfate [extracellular]. Glycochenodeoxycholic acid 3-sulfate ABC bile acid transporter, encoded by ABCC2 or ABCC3 or ABCG2 or ABCC4. PMID 19131563, 25210150. Closed in the default model.
- HCO3- [cytosol] + Glycochenodeoxycholic acid 3-sulfate [extracellular] -> HCO3- [extracellular] + Glycochenodeoxycholic acid 3-sulfate [cytosol]. Glycochenodeoxycholic acid 3-sulfate via bicarbonate countertransport, encoded by SLCO1B3 or SLCO1B1. PMID 19131563. Closed in the default model.
- ATP [cytosol] + H2O [cytosol] + Glycodeoxycholic acid 3-sulfate [cytosol] -> ADP [cytosol] + H+ [cytosol] + Pi [cytosol] + Glycodeoxycholic acid 3-sulfate [extracellular]. Glycodeoxycholic acid 3-sulfate ABC bile acid transporter, encoded by ABCC2 or ABCC3 or ABCG2 or ABCC4. PMID 19131563, 25210150. Closed in the default model.
- HCO3- [cytosol] + Glycodeoxycholic acid 3-sulfate [extracellular] -> HCO3- [extracellular] + Glycodeoxycholic acid 3-sulfate [cytosol]. Glycodeoxycholic acid 3-sulfate via bicarbonate countertransport, encoded by SLCO1B3 or SLCO1B1. PMID 19131563. Closed in the default model.
- ATP [cytosol] + H2O [cytosol] + Glycoursodeoxycholic acid 3-sulfate [cytosol] -> ADP [cytosol] + H+ [cytosol] + Pi [cytosol] + Glycoursodeoxycholic acid 3-sulfate [extracellular]. Glycoursodeoxycholic acid 3-sulfate ABC bile acid transporter, encoded by ABCC2 or ABCC3 or ABCG2 or ABCC4. PMID 19131563, 25210150. Closed in the default model.
- HCO3- [cytosol] + Glycoursodeoxycholic acid 3-sulfate [extracellular] -> HCO3- [extracellular] + Glycoursodeoxycholic acid 3-sulfate [cytosol]. Glycoursodeoxycholic acid 3-sulfate via bicarbonate countertransport, encoded by SLCO1B3 or SLCO1B1. PMID 19131563. Closed in the default model.
- ATP [cytosol] + H2O [cytosol] + Hyocholic acid; gamma-Muricholate [cytosol] -> ADP [cytosol] + H+ [cytosol] + Pi [cytosol] + Hyocholic acid; gamma-Muricholate [extracellular]. hyocholic acid ABC bile acid transporter, encoded by ABCC2 or ABCB11 or ABCC3. PMID 25210150, 26579438. Closed in the default model.
- HCO3- [cytosol] + Hyocholic acid; gamma-Muricholate [extracellular] -> HCO3- [extracellular] + Hyocholic acid; gamma-Muricholate [cytosol]. hyocholic acid transport via bicarbonate countertransport, encoded by SLCO1B3 or SLCO1B1 or SLC51A or SLC51B. PMID 25210150, 26579438. Closed in the default model.
- Hyocholic acid; gamma-Muricholate [cytosol] -> Hyocholic acid; gamma-Muricholate [endoplasmic reticulum]. Bile salt transport (hyocholic acid), no gene assigned. PMID 15975683. Closed in the default model.
- 2 Na+ [extracellular] + Hyocholic acid; gamma-Muricholate [extracellular] -> 2 Na+ [cytosol] + Hyocholic acid; gamma-Muricholate [cytosol]. hyocholic acid transport via sodium cotransport, encoded by SLC10A1 or SLC10A2. PMID 25210150, 26579438. Closed in the default model.
- ATP [cytosol] + H2O [cytosol] + Isochenodeoxycholic acid; 3beta,7alpha-Dihydroxy-5beta-cholanic acid [cytosol] -> ADP [cytosol] + H+ [cytosol] + Pi [cytosol] + Isochenodeoxycholic acid; 3beta,7alpha-Dihydroxy-5beta-cholanic acid [extracellular]. Isochenodeoxycholic acid ABC bile acid transporter, encoded by ABCC2 or ABCB11 or ABCC3 or ABCC4. PMID 25210150, 26579438, 23506869. Closed in the default model.
- HCO3- [cytosol] + Isochenodeoxycholic acid; 3beta,7alpha-Dihydroxy-5beta-cholanic acid [extracellular] -> HCO3- [extracellular] + Isochenodeoxycholic acid; 3beta,7alpha-Dihydroxy-5beta-cholanic acid [cytosol]. Isochenodeoxycholic acid transport via bicarbonate countertransport, encoded by SLCO1B3 or SLCO1B1 or SLC51A or SLC51B. PMID 25210150, 26579438. Closed in the default model.
- 2 Na+ [extracellular] + Isochenodeoxycholic acid; 3beta,7alpha-Dihydroxy-5beta-cholanic acid [extracellular] -> 2 Na+ [cytosol] + Isochenodeoxycholic acid; 3beta,7alpha-Dihydroxy-5beta-cholanic acid [cytosol]. Isochenodeoxycholic acid transport via sodium cotransport, encoded by SLC10A1 or SLC10A2. PMID 25210150, 26579438. Closed in the default model.
- ATP [cytosol] + H2O [cytosol] + Isochenodeoxycholic acid; 3beta,7alpha,12alpha-Trihydroxy-5beta-cholanic acid [cytosol] -> ADP [cytosol] + H+ [cytosol] + Pi [cytosol] + Isochenodeoxycholic acid; 3beta,7alpha,12alpha-Trihydroxy-5beta-cholanic acid [extracellular]. Isocholic acid ABC bile acid transporter, encoded by ABCC2 or ABCB11 or ABCC3 or ABCC4. PMID 25210150, 26579438, 23506869. Closed in the default model.
- HCO3- [cytosol] + Isochenodeoxycholic acid; 3beta,7alpha,12alpha-Trihydroxy-5beta-cholanic acid [extracellular] -> HCO3- [extracellular] + Isochenodeoxycholic acid; 3beta,7alpha,12alpha-Trihydroxy-5beta-cholanic acid [cytosol]. Isocholic acid transport via bicarbonate countertransport, encoded by SLCO1B3 or SLCO1B1 or SLC51A or SLC51B. PMID 25210150, 26579438. Closed in the default model.
- 2 Na+ [extracellular] + Isochenodeoxycholic acid; 3beta,7alpha,12alpha-Trihydroxy-5beta-cholanic acid [extracellular] -> 2 Na+ [cytosol] + Isochenodeoxycholic acid; 3beta,7alpha,12alpha-Trihydroxy-5beta-cholanic acid [cytosol]. Isocholic acid transport via sodium cotransport, encoded by SLC10A1 or SLC10A2. PMID 25210150, 26579438. Closed in the default model.
- ATP [cytosol] + H2O [cytosol] + Lithocholic acid 3-sulfate [cytosol] -> ADP [cytosol] + H+ [cytosol] + Pi [cytosol] + Lithocholic acid 3-sulfate [extracellular]. Lithocholic acid 3-sulfate ABC bile acid transporter, encoded by ABCC2 or ABCC3 or ABCG2 or ABCC4. PMID 19131563, 25210150. Closed in the default model.
- HCO3- [cytosol] + Lithocholic acid 3-sulfate [extracellular] -> HCO3- [extracellular] + Lithocholic acid 3-sulfate [cytosol]. Lithocholic acid 3-sulfate transport via bicarbonate countertransport, encoded by SLCO1B3 or SLCO1B1. PMID 19131563. Closed in the default model.
- ATP [cytosol] + H2O [cytosol] + Taurocholic acid 3-sulfate [cytosol] -> ADP [cytosol] + H+ [cytosol] + Pi [cytosol] + Taurocholic acid 3-sulfate [extracellular]. Taurocholic acid 3-sulfate ABC bile acid transporter, encoded by ABCC2 or ABCC3 or ABCG2 or ABCC4. PMID 19131563, 25210150. Closed in the default model.
- HCO3- [cytosol] + Taurocholic acid 3-sulfate [extracellular] -> HCO3- [extracellular] + Taurocholic acid 3-sulfate [cytosol]. Taurocholic acid 3-sulfate transport via bicarbonate countertransport, encoded by SLCO1B3 or SLCO1B1. PMID 19131563. Closed in the default model.
- ATP [cytosol] + H2O [cytosol] + Taurochenodeoxycholic acid 3-sulfate [cytosol] -> ADP [cytosol] + H+ [cytosol] + Pi [cytosol] + Taurochenodeoxycholic acid 3-sulfate [extracellular]. Taurochenodeoxycholic acid 3-sulfate ABC bile acid transporter, encoded by ABCC2 or ABCC3 or ABCG2 or ABCC4. PMID 19131563, 25210150. Closed in the default model.
- HCO3- [cytosol] + Taurochenodeoxycholic acid 3-sulfate [extracellular] -> HCO3- [extracellular] + Taurochenodeoxycholic acid 3-sulfate [cytosol]. Taurochenodeoxycholic acid 3-sulfate transport via bicarbonate countertransport, encoded by SLCO1B3 or SLCO1B1. PMID 19131563. Closed in the default model.
- ATP [cytosol] + H2O [cytosol] + Taurodeoxycholic acid 3-sulfate [cytosol] -> ADP [cytosol] + H+ [cytosol] + Pi [cytosol] + Taurodeoxycholic acid 3-sulfate [extracellular]. Taurodeoxycholic acid 3-sulfate ABC bile acid transporter, encoded by ABCC2 or ABCC3 or ABCG2 or ABCC4. PMID 19131563, 25210150. Closed in the default model.
- HCO3- [cytosol] + Taurodeoxycholic acid 3-sulfate [extracellular] -> HCO3- [extracellular] + Taurodeoxycholic acid 3-sulfate [cytosol]. Taurodeoxycholic acid 3-sulfate transport via bicarbonate countertransport, encoded by SLCO1B3 or SLCO1B1. PMID 19131563. Closed in the default model.
- ATP [cytosol] + H2O [cytosol] + Taurohyocholic acid; N-(3alpha,6alpha,7alpha-Trihydroxy-5beta-cholan-24-oyl)taurine [cytosol] -> ADP [cytosol] + H+ [cytosol] + Pi [cytosol] + Taurohyocholic acid; N-(3alpha,6alpha,7alpha-Trihydroxy-5beta-cholan-24-oyl)taurine [extracellular]. taurohyocholic acid ABC bile acid transporter, encoded by ABCC2 or ABCB11 or ABCC3. PMID 25210150, 26579438. Closed in the default model.
- HCO3- [cytosol] + Taurohyocholic acid; N-(3alpha,6alpha,7alpha-Trihydroxy-5beta-cholan-24-oyl)taurine [extracellular] -> HCO3- [extracellular] + Taurohyocholic acid; N-(3alpha,6alpha,7alpha-Trihydroxy-5beta-cholan-24-oyl)taurine [cytosol]. taurohyocholic acid transport via bicarbonate countertransport, encoded by SLCO1B3 or SLCO1B1 or SLC51A or SLC51B. PMID 25210150, 26579438. Closed in the default model.
- 2 Na+ [extracellular] + Taurohyocholic acid; N-(3alpha,6alpha,7alpha-Trihydroxy-5beta-cholan-24-oyl)taurine [extracellular] -> 2 Na+ [cytosol] + Taurohyocholic acid; N-(3alpha,6alpha,7alpha-Trihydroxy-5beta-cholan-24-oyl)taurine [cytosol]. taurohyocholic acid transport via sodium cotransport, encoded by SLC10A1 or SLC10A2. PMID 25210150, 26579438. Closed in the default model.
- ATP [cytosol] + H2O [cytosol] + Tauroursodeoxycholic acid 3-sulfate [cytosol] -> ADP [cytosol] + H+ [cytosol] + Pi [cytosol] + Tauroursodeoxycholic acid 3-sulfate [extracellular]. Tauroursodeoxycholic acid 3-sulfate ABC bile acid transporter, encoded by ABCC2 or ABCC3 or ABCG2 or ABCC4. PMID 19131563, 25210150. Closed in the default model.
- HCO3- [cytosol] + Tauroursodeoxycholic acid 3-sulfate [extracellular] -> HCO3- [extracellular] + Tauroursodeoxycholic acid 3-sulfate [cytosol]. Tauroursodeoxycholic acid 3-sulfate transport via bicarbonate countertransport, encoded by SLCO1B3 or SLCO1B1. PMID 19131563. Closed in the default model.
- ATP [cytosol] + H2O [cytosol] + Ursocholic acid; 3alpha,7beta,12alpha-Trihydroxy-5beta-cholan-24-oic acid; 3alpha,7beta,12alpha-Trihydroxy-5beta-cholanic acid; 7beta-Hydroxyisocholic acid; 7-Epicholic acid [cytosol] -> ADP [cytosol] + H+ [cytosol] + Pi [cytosol] + Ursocholic acid; 3alpha,7beta,12alpha-Trihydroxy-5beta-cholan-24-oic acid; 3alpha,7beta,12alpha-Trihydroxy-5beta-cholanic acid; 7beta-Hydroxyisocholic acid; 7-Epicholic acid [extracellular]. Ursocholic acid ABC bile acid transporter, encoded by ABCC2 or ABCB11 or ABCC3 or ABCC4. PMID 25210150, 26579438, 23506869. Closed in the default model.
- HCO3- [cytosol] + Ursocholic acid; 3alpha,7beta,12alpha-Trihydroxy-5beta-cholan-24-oic acid; 3alpha,7beta,12alpha-Trihydroxy-5beta-cholanic acid; 7beta-Hydroxyisocholic acid; 7-Epicholic acid [extracellular] -> HCO3- [extracellular] + Ursocholic acid; 3alpha,7beta,12alpha-Trihydroxy-5beta-cholan-24-oic acid; 3alpha,7beta,12alpha-Trihydroxy-5beta-cholanic acid; 7beta-Hydroxyisocholic acid; 7-Epicholic acid [cytosol]. Ursocholic acid transport via bicarbonate countertransport, encoded by SLCO1B3 or SLCO1B1 or SLC51A or SLC51B. PMID 25210150, 26579438. Closed in the default model.
- 2 Na+ [extracellular] + Ursocholic acid; 3alpha,7beta,12alpha-Trihydroxy-5beta-cholan-24-oic acid; 3alpha,7beta,12alpha-Trihydroxy-5beta-cholanic acid; 7beta-Hydroxyisocholic acid; 7-Epicholic acid [extracellular] -> 2 Na+ [cytosol] + Ursocholic acid; 3alpha,7beta,12alpha-Trihydroxy-5beta-cholan-24-oic acid; 3alpha,7beta,12alpha-Trihydroxy-5beta-cholanic acid; 7beta-Hydroxyisocholic acid; 7-Epicholic acid [cytosol]. Ursocholic acid transport via sodium cotransport, encoded by SLC10A1 or SLC10A2. PMID 25210150, 26579438. Closed in the default model.
- ATP [cytosol] + H2O [cytosol] + omega-muricholic acid [cytosol] -> ADP [cytosol] + H+ [cytosol] + Pi [cytosol] + omega-muricholic acid [extracellular]. MAR10082, encoded by ABCB11 or ABCC3. PMID 17404808, 19498215.
- 2 Na+ [extracellular] + omega-muricholic acid [extracellular] -> 2 Na+ [cytosol] + omega-muricholic acid [cytosol]. MAR10118, encoded by SLC10A1. PMID 17404808, 19498215.
- ATP [cytosol] + H2O [cytosol] + hyocholic acid [cytosol] -> ADP [cytosol] + H+ [cytosol] + Pi [cytosol] + hyocholic acid [extracellular]. MAR10103, encoded by ABCB11 or ABCC3. PMID 17404808, 19498215.
- 2 Na+ [extracellular] + hyocholic acid [extracellular] -> 2 Na+ [cytosol] + hyocholic acid [cytosol]. MAR10119, encoded by SLC10A1. PMID 17404808, 19498215.
- ATP [cytosol] + H2O [cytosol] + dehydrocholic acid [cytosol] -> ADP [cytosol] + H+ [cytosol] + Pi [cytosol] + dehydrocholic acid [extracellular]. MAR10110, encoded by ABCB11 or ABCC3. PMID 17404808, 19498215.
- 2 Na+ [extracellular] + dehydrocholic acid [extracellular] -> 2 Na+ [cytosol] + dehydrocholic acid [cytosol]. MAR10120, encoded by SLC10A1. PMID 17404808, 19498215.
- ATP [cytosol] + H2O [cytosol] + tauro-hyodeoxycholic acid [cytosol] -> ADP [cytosol] + H+ [cytosol] + Pi [cytosol] + tauro-hyodeoxycholic acid [extracellular]. MAR10125, encoded by ABCB11 or ABCC3. PMID 17404808, 19498215.
- 2 Na+ [extracellular] + tauro-hyodeoxycholic acid [extracellular] -> 2 Na+ [cytosol] + tauro-hyodeoxycholic acid [cytosol]. MAR10127, encoded by SLC10A1. PMID 17404808, 19498215.
Boundary reactions, extracellular, both ways: lathosterol.